Glyoxylate and dicarboxylate metabolism in Homo sapiens
Subsystem of Block_7_Print_Model (tkn-tub/bioelectrodynamics), a genome-scale metabolic model of Homo sapiens. It holds 6 reactions and 13 genes.
The model file names no subsystems; reactions are grouped by the subsystem or pathway that their identifiers have in BiGG, VMH, KEGG or MetaCyc, so a group may be only a fragment of its pathway.

1. Glyoxylate Oxidase, EC 1.2.3.5
   Glyoxylate + H2O + NAD+ -> 2 H+ + NADH + Oxalate  (cytoplasm)
   Genes: LDHA or UEVLD or (LDHB and LDHA) or LDHD or LDHAL6B or LDHB or LDHAL6A or LDHC

2. Glycolate Dehydrogenase (NADP), Mitochondrial, EC 1.1.1.79
   Glyoxylate + H+ + NADPH -> Glycolate + NADP+  (mitochondrion)

3. Hydroxypyruvate Decarboxylase, EC 4.1.1.40
   H+ + 3-Hydroxypyruvate -> CO2 + Glycolaldehyde  (cytoplasm)

4. Hydroxypyruvate Decarboxylase, Mitochondria, EC 4.1.1.40
   H+ + 3-Hydroxypyruvate -> CO2 + Glycolaldehyde  (mitochondrion)

5. Glycolaldehyde Dehydrogenase, Mitochondrial, EC 1.2.1.3
   Glycolaldehyde + H2O + NAD+ -> Glycolate + 2 H+ + NADH  (mitochondrion)
   Genes: ALDH6A1 or ALDH5A1 or ALDH4A1 or ALDH18A1 or ALDH2 or ALDH1B1

6. Hydroxypyruvate Reductase (NADH), EC 1.1.1.27
   3 H+ + 2 3-Hydroxypyruvate + NADH -> 2 (S)-Glycerate + NAD+  (cytoplasm)
   Genes: LDHC or LDHD or LDHB or LDHAL6A or (LDHB and LDHA) or LDHAL6B or LDHA

Genes: ALDH6A1, ALDH5A1, ALDH4A1, ALDH18A1, ALDH2, ALDH1B1, LDHA, UEVLD, LDHB, LDHD, LDHAL6B, LDHAL6A, LDHC